Transport in Homo sapiens (part 55 of 102)
Subsystem of EC_HMR_wBiomass (SysBioChalmers/EnzymeConstrained_humanModels), a genome-scale metabolic model of Homo sapiens. It holds 22879 reactions.
The model file names no subsystems; reactions are grouped by the subsystem or pathway that their identifiers have in BiGG, VMH, KEGG or MetaCyc, so a group may be only a fragment of its pathway.

12539. (No11) (HMR_1367No11)
   3.7037e-06 prot_O14684 [peroxisome] + pmet_HMR_1367 [cytosol] → S-(PGJ2)-glutathione [cytosol]

12540. (No12) (HMR_1367No12)
   0.000479837 prot_P78417 [peroxisome] + pmet_HMR_1367 [cytosol] → S-(PGJ2)-glutathione [cytosol]

12541. (No13) (HMR_1367No13)
   2.02758e-07 prot_O60760 [peroxisome] + pmet_HMR_1367 [cytosol] → S-(PGJ2)-glutathione [cytosol]

12542. (No14) (HMR_1367No14)
   2.02758e-07 prot_Q03013 [peroxisome] + pmet_HMR_1367 [cytosol] → S-(PGJ2)-glutathione [cytosol]

12543. (No15) (HMR_1367No15)
   2.02758e-07 prot_O15217 [peroxisome] + pmet_HMR_1367 [cytosol] → S-(PGJ2)-glutathione [cytosol]

12544. (No16) (HMR_1367No16)
   2.02758e-07 prot_Q16772 [peroxisome] + pmet_HMR_1367 [cytosol] → S-(PGJ2)-glutathione [cytosol]

12545. (No17) (HMR_1367No17)
   2.02758e-07 prot_Q7RTV2 [peroxisome] + pmet_HMR_1367 [cytosol] → S-(PGJ2)-glutathione [cytosol]

12546. (No18) (HMR_1367No18)
   0.000474834 prot_P42330 [peroxisome] + pmet_HMR_1367 [cytosol] → S-(PGJ2)-glutathione [cytosol]

12547. (No19) (HMR_1367No19)
   2.02758e-07 prot_Q9Y2Q3 [peroxisome] + pmet_HMR_1367 [cytosol] → S-(PGJ2)-glutathione [cytosol]

12548. (No20) (HMR_1367No20)
   2.02758e-07 prot_P28161 [peroxisome] + pmet_HMR_1367 [cytosol] → S-(PGJ2)-glutathione [cytosol]

12549. (No21) (HMR_1367No21)
   2.02758e-07 prot_P08263 [peroxisome] + pmet_HMR_1367 [cytosol] → S-(PGJ2)-glutathione [cytosol]

12550. (No22) (HMR_1367No22)
   2.02758e-07 prot_P09210 [peroxisome] + pmet_HMR_1367 [cytosol] → S-(PGJ2)-glutathione [cytosol]

12551. (No1) (HMR_1370No1)
   2.02758e-07 prot_P10620 [peroxisome] + pmet_HMR_1370 [cytosol] → S-(PGA2)-glutathione [cytosol]

12552. (No2) (HMR_1370No2)
   0.000479837 prot_Q9H4Y5 [peroxisome] + pmet_HMR_1370 [cytosol] → S-(PGA2)-glutathione [cytosol]

12553. (No3) (HMR_1370No3)
   2.02758e-07 prot_P09211 [peroxisome] + pmet_HMR_1370 [cytosol] → S-(PGA2)-glutathione [cytosol]

12554. (No4) (HMR_1370No4)
   2.02758e-07 prot_Q99735 [peroxisome] + pmet_HMR_1370 [cytosol] → S-(PGA2)-glutathione [cytosol]

12555. (No5) (HMR_1370No5)
   2.02758e-07 prot_P0CG30 [peroxisome] + pmet_HMR_1370 [cytosol] → S-(PGA2)-glutathione [cytosol]

12556. (No6) (HMR_1370No6)
   2.02758e-07 prot_O43708 [peroxisome] + pmet_HMR_1370 [cytosol] → S-(PGA2)-glutathione [cytosol]

12557. (No7) (HMR_1370No7)
   2.02758e-07 prot_P09488 [peroxisome] + pmet_HMR_1370 [cytosol] → S-(PGA2)-glutathione [cytosol]

12558. (No8) (HMR_1370No8)
   2.02758e-07 prot_P46439 [peroxisome] + pmet_HMR_1370 [cytosol] → S-(PGA2)-glutathione [cytosol]

12559. (No9) (HMR_1370No9)
   2.02758e-07 prot_P21266 [peroxisome] + pmet_HMR_1370 [cytosol] → S-(PGA2)-glutathione [cytosol]

12560. (No10) (HMR_1370No10)
   2.02758e-07 prot_O14880 [peroxisome] + pmet_HMR_1370 [cytosol] → S-(PGA2)-glutathione [cytosol]

12561. (No11) (HMR_1370No11)
   3.7037e-06 prot_O14684 [peroxisome] + pmet_HMR_1370 [cytosol] → S-(PGA2)-glutathione [cytosol]

12562. (No12) (HMR_1370No12)
   0.000479837 prot_P78417 [peroxisome] + pmet_HMR_1370 [cytosol] → S-(PGA2)-glutathione [cytosol]

12563. (No13) (HMR_1370No13)
   2.02758e-07 prot_O60760 [peroxisome] + pmet_HMR_1370 [cytosol] → S-(PGA2)-glutathione [cytosol]

12564. (No14) (HMR_1370No14)
   2.02758e-07 prot_Q03013 [peroxisome] + pmet_HMR_1370 [cytosol] → S-(PGA2)-glutathione [cytosol]

12565. (No15) (HMR_1370No15)
   2.02758e-07 prot_O15217 [peroxisome] + pmet_HMR_1370 [cytosol] → S-(PGA2)-glutathione [cytosol]

12566. (No16) (HMR_1370No16)
   2.02758e-07 prot_Q16772 [peroxisome] + pmet_HMR_1370 [cytosol] → S-(PGA2)-glutathione [cytosol]

12567. (No17) (HMR_1370No17)
   2.02758e-07 prot_Q7RTV2 [peroxisome] + pmet_HMR_1370 [cytosol] → S-(PGA2)-glutathione [cytosol]

12568. (No18) (HMR_1370No18)
   2.02758e-07 prot_Q9Y2Q3 [peroxisome] + pmet_HMR_1370 [cytosol] → S-(PGA2)-glutathione [cytosol]

12569. (No19) (HMR_1370No19)
   2.02758e-07 prot_P28161 [peroxisome] + pmet_HMR_1370 [cytosol] → S-(PGA2)-glutathione [cytosol]

12570. (No20) (HMR_1370No20)
   2.02758e-07 prot_P08263 [peroxisome] + pmet_HMR_1370 [cytosol] → S-(PGA2)-glutathione [cytosol]

12571. (No21) (HMR_1370No21)
   2.02758e-07 prot_P09210 [peroxisome] + pmet_HMR_1370 [cytosol] → S-(PGA2)-glutathione [cytosol]

12572. (No1) (HMR_1379No1)
   2.02758e-07 prot_P10620 [peroxisome] + pmet_HMR_1379 [cytosol] → S-(9-deoxy-delta9,12-PGD2)-glutathione [cytosol]

12573. (No1) (HMR_1382No1)
   H+ [cytosol] + NADPH [cytosol] + S-(9-deoxy-delta9,12-PGD2)-glutathione [cytosol] + 0.000474834 prot_P42330 [peroxisome] → NADP+ [cytosol] + S-(11-OH-9-deoxy-delta9,12-PGD2)-glutathione [cytosol]

12574. (reversible) (No1) (HMR_1382_REVNo1)
   NADP+ [cytosol] + S-(11-OH-9-deoxy-delta9,12-PGD2)-glutathione [cytosol] + 0.000474834 prot_P42330 [peroxisome] → H+ [cytosol] + NADPH [cytosol] + S-(9-deoxy-delta9,12-PGD2)-glutathione [cytosol]

12575. (No2) (HMR_1379No2)
   0.000479837 prot_Q9H4Y5 [peroxisome] + pmet_HMR_1379 [cytosol] → S-(9-deoxy-delta9,12-PGD2)-glutathione [cytosol]

12576. (No3) (HMR_1379No3)
   2.02758e-07 prot_P09211 [peroxisome] + pmet_HMR_1379 [cytosol] → S-(9-deoxy-delta9,12-PGD2)-glutathione [cytosol]

12577. (No4) (HMR_1379No4)
   2.02758e-07 prot_Q99735 [peroxisome] + pmet_HMR_1379 [cytosol] → S-(9-deoxy-delta9,12-PGD2)-glutathione [cytosol]

12578. (No5) (HMR_1379No5)
   2.02758e-07 prot_P0CG30 [peroxisome] + pmet_HMR_1379 [cytosol] → S-(9-deoxy-delta9,12-PGD2)-glutathione [cytosol]

12579. (No6) (HMR_1379No6)
   2.02758e-07 prot_O43708 [peroxisome] + pmet_HMR_1379 [cytosol] → S-(9-deoxy-delta9,12-PGD2)-glutathione [cytosol]

12580. (No7) (HMR_1379No7)
   2.02758e-07 prot_P09488 [peroxisome] + pmet_HMR_1379 [cytosol] → S-(9-deoxy-delta9,12-PGD2)-glutathione [cytosol]

12581. (No8) (HMR_1379No8)
   2.02758e-07 prot_P46439 [peroxisome] + pmet_HMR_1379 [cytosol] → S-(9-deoxy-delta9,12-PGD2)-glutathione [cytosol]

12582. (No9) (HMR_1379No9)
   2.02758e-07 prot_P21266 [peroxisome] + pmet_HMR_1379 [cytosol] → S-(9-deoxy-delta9,12-PGD2)-glutathione [cytosol]

12583. (No10) (HMR_1379No10)
   2.02758e-07 prot_O14880 [peroxisome] + pmet_HMR_1379 [cytosol] → S-(9-deoxy-delta9,12-PGD2)-glutathione [cytosol]

12584. (No11) (HMR_1379No11)
   3.7037e-06 prot_O14684 [peroxisome] + pmet_HMR_1379 [cytosol] → S-(9-deoxy-delta9,12-PGD2)-glutathione [cytosol]

12585. (No12) (HMR_1379No12)
   0.000479837 prot_P78417 [peroxisome] + pmet_HMR_1379 [cytosol] → S-(9-deoxy-delta9,12-PGD2)-glutathione [cytosol]

12586. (No13) (HMR_1379No13)
   2.02758e-07 prot_O60760 [peroxisome] + pmet_HMR_1379 [cytosol] → S-(9-deoxy-delta9,12-PGD2)-glutathione [cytosol]

12587. (No14) (HMR_1379No14)
   2.02758e-07 prot_Q03013 [peroxisome] + pmet_HMR_1379 [cytosol] → S-(9-deoxy-delta9,12-PGD2)-glutathione [cytosol]

12588. (No15) (HMR_1379No15)
   2.02758e-07 prot_O15217 [peroxisome] + pmet_HMR_1379 [cytosol] → S-(9-deoxy-delta9,12-PGD2)-glutathione [cytosol]

12589. (No16) (HMR_1379No16)
   2.02758e-07 prot_Q16772 [peroxisome] + pmet_HMR_1379 [cytosol] → S-(9-deoxy-delta9,12-PGD2)-glutathione [cytosol]

12590. (No17) (HMR_1379No17)
   2.02758e-07 prot_Q7RTV2 [peroxisome] + pmet_HMR_1379 [cytosol] → S-(9-deoxy-delta9,12-PGD2)-glutathione [cytosol]

12591. (No18) (HMR_1379No18)
   2.02758e-07 prot_Q9Y2Q3 [peroxisome] + pmet_HMR_1379 [cytosol] → S-(9-deoxy-delta9,12-PGD2)-glutathione [cytosol]

12592. (No19) (HMR_1379No19)
   2.02758e-07 prot_P28161 [peroxisome] + pmet_HMR_1379 [cytosol] → S-(9-deoxy-delta9,12-PGD2)-glutathione [cytosol]

12593. (No20) (HMR_1379No20)
   2.02758e-07 prot_P08263 [peroxisome] + pmet_HMR_1379 [cytosol] → S-(9-deoxy-delta9,12-PGD2)-glutathione [cytosol]

12594. (No21) (HMR_1379No21)
   2.02758e-07 prot_P09210 [peroxisome] + pmet_HMR_1379 [cytosol] → S-(9-deoxy-delta9,12-PGD2)-glutathione [cytosol]

12595. (No1) (HMR_1384No1)
   2.02758e-07 prot_P10620 [peroxisome] + pmet_HMR_1384 [cytosol] → S-(9-deoxy-delta12-PGD2)-glutathione [cytosol]

12596. (No1) (HMR_1387No1)
   H+ [cytosol] + NADPH [cytosol] + S-(9-deoxy-delta12-PGD2)-glutathione [cytosol] + 0.000474834 prot_P42330 [peroxisome] → NADP+ [cytosol] + S-(11-hydroxy-9-deoxy-delta12-PGD2)-glutathione [cytosol]

12597. (reversible) (No1) (HMR_1387_REVNo1)
   NADP+ [cytosol] + S-(11-hydroxy-9-deoxy-delta12-PGD2)-glutathione [cytosol] + 0.000474834 prot_P42330 [peroxisome] → H+ [cytosol] + NADPH [cytosol] + S-(9-deoxy-delta12-PGD2)-glutathione [cytosol]

12598. (No2) (HMR_1384No2)
   0.000479837 prot_Q9H4Y5 [peroxisome] + pmet_HMR_1384 [cytosol] → S-(9-deoxy-delta12-PGD2)-glutathione [cytosol]

12599. (No3) (HMR_1384No3)
   2.02758e-07 prot_P09211 [peroxisome] + pmet_HMR_1384 [cytosol] → S-(9-deoxy-delta12-PGD2)-glutathione [cytosol]

12600. (No4) (HMR_1384No4)
   2.02758e-07 prot_Q99735 [peroxisome] + pmet_HMR_1384 [cytosol] → S-(9-deoxy-delta12-PGD2)-glutathione [cytosol]

12601. (No5) (HMR_1384No5)
   2.02758e-07 prot_P0CG30 [peroxisome] + pmet_HMR_1384 [cytosol] → S-(9-deoxy-delta12-PGD2)-glutathione [cytosol]

12602. (No6) (HMR_1384No6)
   2.02758e-07 prot_O43708 [peroxisome] + pmet_HMR_1384 [cytosol] → S-(9-deoxy-delta12-PGD2)-glutathione [cytosol]

12603. (No7) (HMR_1384No7)
   2.02758e-07 prot_P09488 [peroxisome] + pmet_HMR_1384 [cytosol] → S-(9-deoxy-delta12-PGD2)-glutathione [cytosol]

12604. (No8) (HMR_1384No8)
   2.02758e-07 prot_P46439 [peroxisome] + pmet_HMR_1384 [cytosol] → S-(9-deoxy-delta12-PGD2)-glutathione [cytosol]

12605. (No9) (HMR_1384No9)
   2.02758e-07 prot_P21266 [peroxisome] + pmet_HMR_1384 [cytosol] → S-(9-deoxy-delta12-PGD2)-glutathione [cytosol]

12606. (No10) (HMR_1384No10)
   2.02758e-07 prot_O14880 [peroxisome] + pmet_HMR_1384 [cytosol] → S-(9-deoxy-delta12-PGD2)-glutathione [cytosol]

12607. (No11) (HMR_1384No11)
   3.7037e-06 prot_O14684 [peroxisome] + pmet_HMR_1384 [cytosol] → S-(9-deoxy-delta12-PGD2)-glutathione [cytosol]

12608. (No12) (HMR_1384No12)
   0.000479837 prot_P78417 [peroxisome] + pmet_HMR_1384 [cytosol] → S-(9-deoxy-delta12-PGD2)-glutathione [cytosol]

12609. (No13) (HMR_1384No13)
   2.02758e-07 prot_O60760 [peroxisome] + pmet_HMR_1384 [cytosol] → S-(9-deoxy-delta12-PGD2)-glutathione [cytosol]

12610. (No14) (HMR_1384No14)
   2.02758e-07 prot_Q03013 [peroxisome] + pmet_HMR_1384 [cytosol] → S-(9-deoxy-delta12-PGD2)-glutathione [cytosol]

12611. (No15) (HMR_1384No15)
   2.02758e-07 prot_O15217 [peroxisome] + pmet_HMR_1384 [cytosol] → S-(9-deoxy-delta12-PGD2)-glutathione [cytosol]

12612. (No16) (HMR_1384No16)
   2.02758e-07 prot_Q16772 [peroxisome] + pmet_HMR_1384 [cytosol] → S-(9-deoxy-delta12-PGD2)-glutathione [cytosol]

12613. (No17) (HMR_1384No17)
   2.02758e-07 prot_Q7RTV2 [peroxisome] + pmet_HMR_1384 [cytosol] → S-(9-deoxy-delta12-PGD2)-glutathione [cytosol]

12614. (No18) (HMR_1384No18)
   2.02758e-07 prot_Q9Y2Q3 [peroxisome] + pmet_HMR_1384 [cytosol] → S-(9-deoxy-delta12-PGD2)-glutathione [cytosol]

12615. (No19) (HMR_1384No19)
   2.02758e-07 prot_P28161 [peroxisome] + pmet_HMR_1384 [cytosol] → S-(9-deoxy-delta12-PGD2)-glutathione [cytosol]

12616. (No20) (HMR_1384No20)
   2.02758e-07 prot_P08263 [peroxisome] + pmet_HMR_1384 [cytosol] → S-(9-deoxy-delta12-PGD2)-glutathione [cytosol]

12617. (No21) (HMR_1384No21)
   2.02758e-07 prot_P09210 [peroxisome] + pmet_HMR_1384 [cytosol] → S-(9-deoxy-delta12-PGD2)-glutathione [cytosol]

12618. (No1) (HMR_1388No1)
   4.24088e-05 prot_P16050 [peroxisome] + pmet_HMR_1388 [cytosol] → 15-HpETrE [cytosol]

12619. (No2) (HMR_1388No2)
   4.24088e-05 prot_O15296 [peroxisome] + pmet_HMR_1388 [cytosol] → 15-HpETrE [cytosol]

12620. (No1) (HMR_1390No1)
   4.77563e-08 prot_P35354 [peroxisome] + pmet_HMR_1390 [cytosol] → prostaglandin G1 [cytosol]

12621. (No2) (HMR_1390No2)
   4.77563e-08 prot_P23219 [peroxisome] + pmet_HMR_1390 [cytosol] → prostaglandin G1 [cytosol]

12622. (No1) (HMR_1391No1)
   4.77563e-08 prot_P35354 [peroxisome] + pmet_HMR_1391 [endoplasmic reticulum] → prostaglandin G1 [endoplasmic reticulum]

12623. (No2) (HMR_1391No2)
   4.77563e-08 prot_P23219 [peroxisome] + pmet_HMR_1391 [endoplasmic reticulum] → prostaglandin G1 [endoplasmic reticulum]

12624. (No1) (HMR_1393No1)
   4.77563e-08 prot_P35354 [peroxisome] + pmet_HMR_1393 [endoplasmic reticulum] → H2O [endoplasmic reticulum] + prostaglandin H1 [endoplasmic reticulum]

12625. (No2) (HMR_1393No2)
   4.77563e-08 prot_P23219 [peroxisome] + pmet_HMR_1393 [endoplasmic reticulum] → H2O [endoplasmic reticulum] + prostaglandin H1 [endoplasmic reticulum]

12626. (No1) (HMR_1394No1)
   3.7037e-06 prot_Q15185 [peroxisome] + pmet_HMR_1394 [cytosol] → prostaglandin H1 [cytosol]

12627. (reversible) (arm) (arm_HMR_1392_REV)
   H2O [endoplasmic reticulum] + prostaglandin H1 [cytosol] → pmet_HMR_1392_REV [endoplasmic reticulum]

12628. (reversible) (No1) (HMR_1392_REVNo1)
   4.77563e-08 prot_P35354 [peroxisome] + pmet_HMR_1392_REV [endoplasmic reticulum] → 2 H+ [cytosol] + prostaglandin G1 [cytosol]

12629. (reversible) (No2) (HMR_1392_REVNo2)
   4.77563e-08 prot_P23219 [peroxisome] + pmet_HMR_1392_REV [endoplasmic reticulum] → 2 H+ [cytosol] + prostaglandin G1 [cytosol]

12630. (No2) (HMR_1394No2)
   3.7037e-06 prot_Q9H7Z7 [peroxisome] + pmet_HMR_1394 [cytosol] → prostaglandin H1 [cytosol]

12631. (No3) (HMR_1394No3)
   3.7037e-06 prot_O14684 [peroxisome] + pmet_HMR_1394 [cytosol] → prostaglandin H1 [cytosol]

12632. (No1) (HMR_1395No1)
   0.000213675 prot_O95059 [peroxisome] + pmet_HMR_1395 [cytosol] → prostaglandin E1 [cytosol]

12633. (reversible) (No1) (HMR_8546_REVNo1)
   NADP+ [cytosol] + prostaglandin E1 [cytosol] + 0.0059274 prot_P16152 [peroxisome] → (13E)-11alpha-hydroxy-9,15-dioxoprost-13-enoate [cytosol] + H+ [cytosol] + NADPH [cytosol]

12634. (No1) (HMR_8546No1)
   (13E)-11alpha-hydroxy-9,15-dioxoprost-13-enoate [cytosol] + H+ [cytosol] + NADPH [cytosol] + 0.0059274 prot_P16152 [peroxisome] → NADP+ [cytosol] + prostaglandin E1 [cytosol]

12635. (No2) (HMR_1395No2)
   0.000213675 prot_Q96GP6 [peroxisome] + pmet_HMR_1395 [cytosol] → prostaglandin E1 [cytosol]

12636. (No1) (HMR_1398No1)
   2.02758e-07 prot_P10620 [peroxisome] + pmet_HMR_1398 [cytosol] → S-(PGA1)-glutathione [cytosol]

12637. (No2) (HMR_1398No2)
   0.000479837 prot_Q9H4Y5 [peroxisome] + pmet_HMR_1398 [cytosol] → S-(PGA1)-glutathione [cytosol]

12638. (No3) (HMR_1398No3)
   2.02758e-07 prot_P09211 [peroxisome] + pmet_HMR_1398 [cytosol] → S-(PGA1)-glutathione [cytosol]

12639. (No4) (HMR_1398No4)
   2.02758e-07 prot_Q99735 [peroxisome] + pmet_HMR_1398 [cytosol] → S-(PGA1)-glutathione [cytosol]

12640. (No5) (HMR_1398No5)
   2.02758e-07 prot_P0CG30 [peroxisome] + pmet_HMR_1398 [cytosol] → S-(PGA1)-glutathione [cytosol]

12641. (No6) (HMR_1398No6)
   2.02758e-07 prot_O43708 [peroxisome] + pmet_HMR_1398 [cytosol] → S-(PGA1)-glutathione [cytosol]

12642. (No7) (HMR_1398No7)
   2.02758e-07 prot_P09488 [peroxisome] + pmet_HMR_1398 [cytosol] → S-(PGA1)-glutathione [cytosol]

12643. (No8) (HMR_1398No8)
   2.02758e-07 prot_P46439 [peroxisome] + pmet_HMR_1398 [cytosol] → S-(PGA1)-glutathione [cytosol]

12644. (No9) (HMR_1398No9)
   2.02758e-07 prot_P21266 [peroxisome] + pmet_HMR_1398 [cytosol] → S-(PGA1)-glutathione [cytosol]

12645. (No10) (HMR_1398No10)
   2.02758e-07 prot_O14880 [peroxisome] + pmet_HMR_1398 [cytosol] → S-(PGA1)-glutathione [cytosol]

12646. (No11) (HMR_1398No11)
   3.7037e-06 prot_O14684 [peroxisome] + pmet_HMR_1398 [cytosol] → S-(PGA1)-glutathione [cytosol]

12647. (No12) (HMR_1398No12)
   0.000479837 prot_P78417 [peroxisome] + pmet_HMR_1398 [cytosol] → S-(PGA1)-glutathione [cytosol]

12648. (No13) (HMR_1398No13)
   2.02758e-07 prot_O60760 [peroxisome] + pmet_HMR_1398 [cytosol] → S-(PGA1)-glutathione [cytosol]

12649. (No14) (HMR_1398No14)
   2.02758e-07 prot_Q03013 [peroxisome] + pmet_HMR_1398 [cytosol] → S-(PGA1)-glutathione [cytosol]

12650. (No15) (HMR_1398No15)
   2.02758e-07 prot_O15217 [peroxisome] + pmet_HMR_1398 [cytosol] → S-(PGA1)-glutathione [cytosol]

12651. (No16) (HMR_1398No16)
   2.02758e-07 prot_Q16772 [peroxisome] + pmet_HMR_1398 [cytosol] → S-(PGA1)-glutathione [cytosol]

12652. (No17) (HMR_1398No17)
   2.02758e-07 prot_Q7RTV2 [peroxisome] + pmet_HMR_1398 [cytosol] → S-(PGA1)-glutathione [cytosol]

12653. (No18) (HMR_1398No18)
   2.02758e-07 prot_Q9Y2Q3 [peroxisome] + pmet_HMR_1398 [cytosol] → S-(PGA1)-glutathione [cytosol]

12654. (No19) (HMR_1398No19)
   2.02758e-07 prot_P28161 [peroxisome] + pmet_HMR_1398 [cytosol] → S-(PGA1)-glutathione [cytosol]

12655. (No20) (HMR_1398No20)
   2.02758e-07 prot_P08263 [peroxisome] + pmet_HMR_1398 [cytosol] → S-(PGA1)-glutathione [cytosol]

12656. (No21) (HMR_1398No21)
   2.02758e-07 prot_P09210 [peroxisome] + pmet_HMR_1398 [cytosol] → S-(PGA1)-glutathione [cytosol]

12657. (No1) (HMR_0708No1)
   GO3P [cytosol] + H+ [cytosol] + NADPH [cytosol] + 0.0822578 prot_O15228 [peroxisome] → 1-hexadecylglycerol-3-phosphate [cytosol] + NADP+ [cytosol]

12658. (No1) (HMR_7598No1)
   7.84683e-07 prot_O14494 [peroxisome] + pmet_HMR_7598 [cytosol] → 1-alkyl-2-acylglycerol [cytosol] + Pi [cytosol]

12659. (No2) (HMR_7598No2)
   7.84683e-07 prot_Q92539 [peroxisome] + pmet_HMR_7598 [cytosol] → 1-alkyl-2-acylglycerol [cytosol] + Pi [cytosol]

12660. (No3) (HMR_7598No3)
   7.84683e-07 prot_Q96GM1 [peroxisome] + pmet_HMR_7598 [cytosol] → 1-alkyl-2-acylglycerol [cytosol] + Pi [cytosol]

12661. (No4) (HMR_7598No4)
   7.84683e-07 prot_Q7Z2D5 [peroxisome] + pmet_HMR_7598 [cytosol] → 1-alkyl-2-acylglycerol [cytosol] + Pi [cytosol]

12662. (No5) (HMR_7598No5)
   7.84683e-07 prot_Q6T4P5 [peroxisome] + pmet_HMR_7598 [cytosol] → 1-alkyl-2-acylglycerol [cytosol] + Pi [cytosol]

12663. (No6) (HMR_7598No6)
   7.84683e-07 prot_Q9BQK8 [peroxisome] + pmet_HMR_7598 [cytosol] → 1-alkyl-2-acylglycerol [cytosol] + Pi [cytosol]

12664. (No7) (HMR_7598No7)
   7.84683e-07 prot_Q14693 [peroxisome] + pmet_HMR_7598 [cytosol] → 1-alkyl-2-acylglycerol [cytosol] + Pi [cytosol]

12665. (No8) (HMR_7598No8)
   7.84683e-07 prot_O43688 [peroxisome] + pmet_HMR_7598 [cytosol] → 1-alkyl-2-acylglycerol [cytosol] + Pi [cytosol]

12666. (No9) (HMR_7598No9)
   7.84683e-07 prot_Q8NEB5 [peroxisome] + pmet_HMR_7598 [cytosol] → 1-alkyl-2-acylglycerol [cytosol] + Pi [cytosol]

12667. (No10) (HMR_7598No10)
   7.84683e-07 prot_O14495 [peroxisome] + pmet_HMR_7598 [cytosol] → 1-alkyl-2-acylglycerol [cytosol] + Pi [cytosol]

12668. (No11) (HMR_7598No11)
   7.84683e-07 prot_Q5VZY2 [peroxisome] + pmet_HMR_7598 [cytosol] → 1-alkyl-2-acylglycerol [cytosol] + Pi [cytosol]

12669. (No1) (HMR_7600No1)
   0.000201532 prot_Q8WUD6 [peroxisome] + pmet_HMR_7600 [cytosol] → 1-radyl-2-acyl-sn-glycero-3-phosphocholine [cytosol] + CMP [cytosol]

12670. (No2) (HMR_7600No2)
   0.000201532 prot_Q9Y6K0 [peroxisome] + pmet_HMR_7600 [cytosol] → 1-radyl-2-acyl-sn-glycero-3-phosphocholine [cytosol] + CMP [cytosol]

12671. (No1) (HMR_7602No1)
   49.1541 prot_Q7L5N7 [peroxisome] + pmet_HMR_7602 [cytosol] → CoA [cytosol] + O-1-alk-1-enyl-2-acyl-sn-glycero-3-phosphoethanolamine [cytosol]

12672. (No2) (HMR_7602No2)
   1.41723e-07 prot_Q6P1A2 [peroxisome] + pmet_HMR_7602 [cytosol] → CoA [cytosol] + O-1-alk-1-enyl-2-acyl-sn-glycero-3-phosphoethanolamine [cytosol]

12673. (No3) (HMR_7602No3)
   49.1541 prot_Q8NF37 [peroxisome] + pmet_HMR_7602 [cytosol] → CoA [cytosol] + O-1-alk-1-enyl-2-acyl-sn-glycero-3-phosphoethanolamine [cytosol]

12674. (No4) (HMR_7602No4)
   1.41723e-07 prot_Q643R3 [peroxisome] + pmet_HMR_7602 [cytosol] → CoA [cytosol] + O-1-alk-1-enyl-2-acyl-sn-glycero-3-phosphoethanolamine [cytosol]

12675. (No1) (HMR_7603No1)
   7.03235e-07 prot_O15496 [peroxisome] + pmet_HMR_7603 [cytosol] → 1-(1-alkenyl)-sn-glycero-3-phosphoethanolamine [cytosol] + fatty acid-LD-TG2 pool [cytosol]

12676. (No1) (HMR_7606No1)
   1-(1-alkenyl)-sn-glycero-3-phosphoethanolamine [cytosol] + H2O [cytosol] + 4.2735e-06 prot_Q6UWR7 [peroxisome] → 1-(1-alkenyl)-sn-glycerol [cytosol] + ethanolamine-phosphate [cytosol]

12677. (No1) (HMR_7607No1)
   1-(1-alkenyl)-sn-glycero-3-phosphoethanolamine [cytosol] + H2O [cytosol] + 0.00149283 prot_Q13822 [peroxisome] → 1-(1-alkenyl)-sn-glycero-3-phosphate [cytosol] + ethanolamine [cytosol]

12678. (No2) (HMR_7603No2)
   7.03235e-07 prot_Q9NZ20 [peroxisome] + pmet_HMR_7603 [cytosol] → 1-(1-alkenyl)-sn-glycero-3-phosphoethanolamine [cytosol] + fatty acid-LD-TG2 pool [cytosol]

12679. (No3) (HMR_7603No3)
   7.03235e-07 prot_Q9UP65 [peroxisome] + pmet_HMR_7603 [cytosol] → 1-(1-alkenyl)-sn-glycero-3-phosphoethanolamine [cytosol] + fatty acid-LD-TG2 pool [cytosol]

12680. (No4) (HMR_7603No4)
   7.38211e-06 prot_P47712 [peroxisome] + pmet_HMR_7603 [cytosol] → 1-(1-alkenyl)-sn-glycero-3-phosphoethanolamine [cytosol] + fatty acid-LD-TG2 pool [cytosol]

12681. (No5) (HMR_7603No5)
   7.03235e-07 prot_Q9UNK4 [peroxisome] + pmet_HMR_7603 [cytosol] → 1-(1-alkenyl)-sn-glycero-3-phosphoethanolamine [cytosol] + fatty acid-LD-TG2 pool [cytosol]

12682. (No6) (HMR_7603No6)
   7.03235e-07 prot_Q9BZM1 [peroxisome] + pmet_HMR_7603 [cytosol] → 1-(1-alkenyl)-sn-glycero-3-phosphoethanolamine [cytosol] + fatty acid-LD-TG2 pool [cytosol]

12683. (No7) (HMR_7603No7)
   7.03235e-07 prot_P39877 [peroxisome] + pmet_HMR_7603 [cytosol] → 1-(1-alkenyl)-sn-glycero-3-phosphoethanolamine [cytosol] + fatty acid-LD-TG2 pool [cytosol]

12684. (No8) (HMR_7603No8)
   7.03235e-07 prot_Q9BX93 [peroxisome] + pmet_HMR_7603 [cytosol] → 1-(1-alkenyl)-sn-glycero-3-phosphoethanolamine [cytosol] + fatty acid-LD-TG2 pool [cytosol]

12685. (No9) (HMR_7603No9)
   7.03235e-07 prot_Q9BZM2 [peroxisome] + pmet_HMR_7603 [cytosol] → 1-(1-alkenyl)-sn-glycero-3-phosphoethanolamine [cytosol] + fatty acid-LD-TG2 pool [cytosol]

12686. (No10) (HMR_7603No10)
   7.03235e-07 prot_Q86XP0 [peroxisome] + pmet_HMR_7603 [cytosol] → 1-(1-alkenyl)-sn-glycero-3-phosphoethanolamine [cytosol] + fatty acid-LD-TG2 pool [cytosol]

12687. (No11) (HMR_7603No11)
   7.38211e-06 prot_Q6P1J6 [peroxisome] + pmet_HMR_7603 [cytosol] → 1-(1-alkenyl)-sn-glycero-3-phosphoethanolamine [cytosol] + fatty acid-LD-TG2 pool [cytosol]

12688. (No12) (HMR_7603No12)
   7.03235e-07 prot_Q68DD2 [peroxisome] + pmet_HMR_7603 [cytosol] → 1-(1-alkenyl)-sn-glycero-3-phosphoethanolamine [cytosol] + fatty acid-LD-TG2 pool [cytosol]

12689. (No13) (HMR_7603No13)
   7.03235e-07 prot_P04054 [peroxisome] + pmet_HMR_7603 [cytosol] → 1-(1-alkenyl)-sn-glycero-3-phosphoethanolamine [cytosol] + fatty acid-LD-TG2 pool [cytosol]

12690. (No14) (HMR_7603No14)
   7.03235e-07 prot_P53816 [peroxisome] + pmet_HMR_7603 [cytosol] → 1-(1-alkenyl)-sn-glycero-3-phosphoethanolamine [cytosol] + fatty acid-LD-TG2 pool [cytosol]

12691. (No15) (HMR_7603No15)
   7.03235e-07 prot_O60733 [peroxisome] + pmet_HMR_7603 [cytosol] → 1-(1-alkenyl)-sn-glycero-3-phosphoethanolamine [cytosol] + fatty acid-LD-TG2 pool [cytosol]

12692. (No16) (HMR_7603No16)
   7.03235e-07 prot_Q5R387 [peroxisome] + pmet_HMR_7603 [cytosol] → 1-(1-alkenyl)-sn-glycero-3-phosphoethanolamine [cytosol] + fatty acid-LD-TG2 pool [cytosol]

12693. (No17) (HMR_7603No17)
   7.03235e-07 prot_Q3MJ16 [peroxisome] + pmet_HMR_7603 [cytosol] → 1-(1-alkenyl)-sn-glycero-3-phosphoethanolamine [cytosol] + fatty acid-LD-TG2 pool [cytosol]

12694. (No18) (HMR_7603No18)
   7.03235e-07 prot_P14555 [peroxisome] + pmet_HMR_7603 [cytosol] → 1-(1-alkenyl)-sn-glycero-3-phosphoethanolamine [cytosol] + fatty acid-LD-TG2 pool [cytosol]

12695. (No19) (HMR_7603No19)
   7.03235e-07 prot_Q9NZK7 [peroxisome] + pmet_HMR_7603 [cytosol] → 1-(1-alkenyl)-sn-glycero-3-phosphoethanolamine [cytosol] + fatty acid-LD-TG2 pool [cytosol]

12696. (No20) (HMR_7603No20)
   7.03235e-07 prot_P0C869 [peroxisome] + pmet_HMR_7603 [cytosol] → 1-(1-alkenyl)-sn-glycero-3-phosphoethanolamine [cytosol] + fatty acid-LD-TG2 pool [cytosol]

12697. (No1) (HMR_7604No1)
   0.000201532 prot_Q9Y6K0 [peroxisome] + pmet_HMR_7604 [cytosol] → CMP [cytosol] + O-1-alk-1-enyl-2-acyl-sn-glycero-3-phosphoethanolamine [cytosol]

12698. (No2) (HMR_7604No2)
   0.000179211 prot_Q9C0D9 [peroxisome] + pmet_HMR_7604 [cytosol] → CMP [cytosol] + O-1-alk-1-enyl-2-acyl-sn-glycero-3-phosphoethanolamine [cytosol]

12699. (No1) (HMR_7605No1)
   1.34354e-08 prot_Q13393 [peroxisome] + pmet_HMR_7605 [cytosol] → 2-acyl-1-(1-alkenyl)-sn-glycero-3-phosphate [cytosol] + ethanolamine [cytosol]

12700. (No2) (HMR_7605No2)
   1.34354e-08 prot_Q8IV08 [peroxisome] + pmet_HMR_7605 [cytosol] → 2-acyl-1-(1-alkenyl)-sn-glycero-3-phosphate [cytosol] + ethanolamine [cytosol]

12701. (No3) (HMR_7605No3)
   1.34354e-08 prot_O14939 [peroxisome] + pmet_HMR_7605 [cytosol] → 2-acyl-1-(1-alkenyl)-sn-glycero-3-phosphate [cytosol] + ethanolamine [cytosol]

12702. (No4) (HMR_7605No4)
   1.34354e-08 prot_Q96BZ4 [peroxisome] + pmet_HMR_7605 [cytosol] → 2-acyl-1-(1-alkenyl)-sn-glycero-3-phosphate [cytosol] + ethanolamine [cytosol]

12703. (No1) (HMR_7610No1)
   0.000201532 prot_Q8WUD6 [peroxisome] + pmet_HMR_7610 [cytosol] → 2-acetyl-1-alkyl-sn-glycero-3-phosphocholine [cytosol] + CMP [cytosol]

12704. (No2) (HMR_7610No2)
   0.000201532 prot_Q9Y6K0 [peroxisome] + pmet_HMR_7610 [cytosol] → 2-acetyl-1-alkyl-sn-glycero-3-phosphocholine [cytosol] + CMP [cytosol]

12705. (No1) (HMR_7614No1)
   49.1541 prot_Q7L5N7 [peroxisome] + pmet_HMR_7614 [cytosol] → 1-radyl-2-acyl-sn-glycero-3-phosphocholine [cytosol] + CoA [cytosol]

12706. (No2) (HMR_7614No2)
   1.41723e-07 prot_Q6P1A2 [peroxisome] + pmet_HMR_7614 [cytosol] → 1-radyl-2-acyl-sn-glycero-3-phosphocholine [cytosol] + CoA [cytosol]

12707. (No3) (HMR_7614No3)
   49.1541 prot_Q8NF37 [peroxisome] + pmet_HMR_7614 [cytosol] → 1-radyl-2-acyl-sn-glycero-3-phosphocholine [cytosol] + CoA [cytosol]

12708. (No4) (HMR_7614No4)
   1.41723e-07 prot_Q643R3 [peroxisome] + pmet_HMR_7614 [cytosol] → 1-radyl-2-acyl-sn-glycero-3-phosphocholine [cytosol] + CoA [cytosol]

12709. (No1) (HMR_7615No1)
   7.03235e-07 prot_O15496 [peroxisome] + pmet_HMR_7615 [cytosol] → 1-organyl-2-lyso-sn-glycero-3-phosphocholine [cytosol] + fatty acid-LD-TG2 pool [cytosol]

12710. (No2) (HMR_7615No2)
   7.03235e-07 prot_Q9NZ20 [peroxisome] + pmet_HMR_7615 [cytosol] → 1-organyl-2-lyso-sn-glycero-3-phosphocholine [cytosol] + fatty acid-LD-TG2 pool [cytosol]

12711. (No3) (HMR_7615No3)
   7.03235e-07 prot_Q9UP65 [peroxisome] + pmet_HMR_7615 [cytosol] → 1-organyl-2-lyso-sn-glycero-3-phosphocholine [cytosol] + fatty acid-LD-TG2 pool [cytosol]

12712. (No4) (HMR_7615No4)
   7.38211e-06 prot_P47712 [peroxisome] + pmet_HMR_7615 [cytosol] → 1-organyl-2-lyso-sn-glycero-3-phosphocholine [cytosol] + fatty acid-LD-TG2 pool [cytosol]

12713. (No5) (HMR_7615No5)
   7.03235e-07 prot_Q9UNK4 [peroxisome] + pmet_HMR_7615 [cytosol] → 1-organyl-2-lyso-sn-glycero-3-phosphocholine [cytosol] + fatty acid-LD-TG2 pool [cytosol]

12714. (No6) (HMR_7615No6)
   7.03235e-07 prot_Q9BZM1 [peroxisome] + pmet_HMR_7615 [cytosol] → 1-organyl-2-lyso-sn-glycero-3-phosphocholine [cytosol] + fatty acid-LD-TG2 pool [cytosol]

12715. (No7) (HMR_7615No7)
   7.03235e-07 prot_P39877 [peroxisome] + pmet_HMR_7615 [cytosol] → 1-organyl-2-lyso-sn-glycero-3-phosphocholine [cytosol] + fatty acid-LD-TG2 pool [cytosol]

12716. (No8) (HMR_7615No8)
   7.03235e-07 prot_Q9BX93 [peroxisome] + pmet_HMR_7615 [cytosol] → 1-organyl-2-lyso-sn-glycero-3-phosphocholine [cytosol] + fatty acid-LD-TG2 pool [cytosol]

12717. (No9) (HMR_7615No9)
   7.03235e-07 prot_Q9BZM2 [peroxisome] + pmet_HMR_7615 [cytosol] → 1-organyl-2-lyso-sn-glycero-3-phosphocholine [cytosol] + fatty acid-LD-TG2 pool [cytosol]

12718. (No10) (HMR_7615No10)
   7.03235e-07 prot_Q86XP0 [peroxisome] + pmet_HMR_7615 [cytosol] → 1-organyl-2-lyso-sn-glycero-3-phosphocholine [cytosol] + fatty acid-LD-TG2 pool [cytosol]

12719. (No11) (HMR_7615No11)
   7.38211e-06 prot_Q6P1J6 [peroxisome] + pmet_HMR_7615 [cytosol] → 1-organyl-2-lyso-sn-glycero-3-phosphocholine [cytosol] + fatty acid-LD-TG2 pool [cytosol]

12720. (No12) (HMR_7615No12)
   7.03235e-07 prot_Q68DD2 [peroxisome] + pmet_HMR_7615 [cytosol] → 1-organyl-2-lyso-sn-glycero-3-phosphocholine [cytosol] + fatty acid-LD-TG2 pool [cytosol]

12721. (No13) (HMR_7615No13)
   7.03235e-07 prot_P04054 [peroxisome] + pmet_HMR_7615 [cytosol] → 1-organyl-2-lyso-sn-glycero-3-phosphocholine [cytosol] + fatty acid-LD-TG2 pool [cytosol]

12722. (No14) (HMR_7615No14)
   7.03235e-07 prot_P53816 [peroxisome] + pmet_HMR_7615 [cytosol] → 1-organyl-2-lyso-sn-glycero-3-phosphocholine [cytosol] + fatty acid-LD-TG2 pool [cytosol]

12723. (No15) (HMR_7615No15)
   7.03235e-07 prot_O60733 [peroxisome] + pmet_HMR_7615 [cytosol] → 1-organyl-2-lyso-sn-glycero-3-phosphocholine [cytosol] + fatty acid-LD-TG2 pool [cytosol]

12724. (No16) (HMR_7615No16)
   7.03235e-07 prot_Q5R387 [peroxisome] + pmet_HMR_7615 [cytosol] → 1-organyl-2-lyso-sn-glycero-3-phosphocholine [cytosol] + fatty acid-LD-TG2 pool [cytosol]

12725. (No17) (HMR_7615No17)
   7.03235e-07 prot_Q3MJ16 [peroxisome] + pmet_HMR_7615 [cytosol] → 1-organyl-2-lyso-sn-glycero-3-phosphocholine [cytosol] + fatty acid-LD-TG2 pool [cytosol]

12726. (No18) (HMR_7615No18)
   7.03235e-07 prot_P14555 [peroxisome] + pmet_HMR_7615 [cytosol] → 1-organyl-2-lyso-sn-glycero-3-phosphocholine [cytosol] + fatty acid-LD-TG2 pool [cytosol]

12727. (No19) (HMR_7615No19)
   7.03235e-07 prot_Q9NZK7 [peroxisome] + pmet_HMR_7615 [cytosol] → 1-organyl-2-lyso-sn-glycero-3-phosphocholine [cytosol] + fatty acid-LD-TG2 pool [cytosol]

12728. (No20) (HMR_7615No20)
   7.03235e-07 prot_P0C869 [peroxisome] + pmet_HMR_7615 [cytosol] → 1-organyl-2-lyso-sn-glycero-3-phosphocholine [cytosol] + fatty acid-LD-TG2 pool [cytosol]

12729. (No1) (HMR_0024No1)
   pmet_HMR_0024 [nucleus] + 6.49013e-05 prot_Q92793 [peroxisome] → activation-ppara [nucleus]

12730. (No2) (HMR_0024No2)
   pmet_HMR_0024 [nucleus] + 3.15657e-06 prot_P35398 [peroxisome] → activation-ppara [nucleus]

12731. (No3) (HMR_0024No3)
   pmet_HMR_0024 [nucleus] + 3.15657e-06 prot_Q6STE5 [peroxisome] → activation-ppara [nucleus]

12732. (No4) (HMR_0024No4)
   pmet_HMR_0024 [nucleus] + 6.49013e-05 prot_Q15788 [peroxisome] → activation-ppara [nucleus]

12733. (No5) (HMR_0024No5)
   pmet_HMR_0024 [nucleus] + 3.15657e-06 prot_O60907 [peroxisome] → activation-ppara [nucleus]

12734. (No6) (HMR_0024No6)
   pmet_HMR_0024 [nucleus] + 3.15657e-06 prot_Q14192 [peroxisome] → activation-ppara [nucleus]

12735. (No7) (HMR_0024No7)
   pmet_HMR_0024 [nucleus] + 6.49013e-05 prot_Q9Y6Q9 [peroxisome] → activation-ppara [nucleus]

12736. (No8) (HMR_0024No8)
   pmet_HMR_0024 [nucleus] + 6.02555e-06 prot_Q15648 [peroxisome] → activation-ppara [nucleus]

12737. (No9) (HMR_0024No9)
   pmet_HMR_0024 [nucleus] + 3.15657e-06 prot_P20393 [peroxisome] → activation-ppara [nucleus]

12738. (No10) (HMR_0024No10)
   pmet_HMR_0024 [nucleus] + 3.15657e-06 prot_O75182 [peroxisome] → activation-ppara [nucleus]

12739. (No11) (HMR_0024No11)
   pmet_HMR_0024 [nucleus] + 1.26263e-05 prot_Q9BYK8 [peroxisome] → activation-ppara [nucleus]

12740. (No12) (HMR_0024No12)
   pmet_HMR_0024 [nucleus] + 3.15657e-06 prot_Q9NZI5 [peroxisome] → activation-ppara [nucleus]

12741. (No13) (HMR_0024No13)
   3.15657e-06 prot_Q96RS0 [peroxisome] + pmet_HMR_0024 [nucleus] → activation-ppara [nucleus]

12742. (No14) (HMR_0024No14)
   pmet_HMR_0024 [nucleus] + 3.15657e-06 prot_Q15596 [peroxisome] → activation-ppara [nucleus]

12743. (No15) (HMR_0024No15)
   pmet_HMR_0024 [nucleus] + 3.15657e-06 prot_O75376 [peroxisome] → activation-ppara [nucleus]

12744. (No16) (HMR_0024No16)
   0.00771605 prot_Q86X55 [peroxisome] + pmet_HMR_0024 [nucleus] → activation-ppara [nucleus]

12745. (No17) (HMR_0024No17)
   pmet_HMR_0024 [nucleus] + 3.15657e-06 prot_Q15327 [peroxisome] → activation-ppara [nucleus]

12746. (No18) (HMR_0024No18)
   pmet_HMR_0024 [nucleus] + 3.15657e-06 prot_P07148 [peroxisome] → activation-ppara [nucleus]

12747. (No19) (HMR_0024No19)
   pmet_HMR_0024 [nucleus] + 3.15657e-06 prot_Q96ST3 [peroxisome] → activation-ppara [nucleus]

12748. (No20) (HMR_0024No20)
   pmet_HMR_0024 [nucleus] + 0.000231481 prot_O15379 [peroxisome] → activation-ppara [nucleus]

12749. (No21) (HMR_0024No21)
   1.26263e-05 prot_Q3L8U1 [peroxisome] + pmet_HMR_0024 [nucleus] → activation-ppara [nucleus]

12750. (No22) (HMR_0024No22)
   pmet_HMR_0024 [nucleus] + 3.15657e-06 prot_Q9BZK7 [peroxisome] → activation-ppara [nucleus]

12751. (No23) (HMR_0024No23)
   pmet_HMR_0024 [nucleus] + 3.15657e-06 prot_P19793 [peroxisome] → activation-ppara [nucleus]

12752. (No24) (HMR_0024No24)
   pmet_HMR_0024 [nucleus] + 3.15657e-06 prot_Q07869 [peroxisome] → activation-ppara [nucleus]

12753. (No25) (HMR_0024No25)
   pmet_HMR_0024 [nucleus] + 3.15657e-06 prot_Q9Y618 [peroxisome] → activation-ppara [nucleus]

12754. (No26) (HMR_0024No26)
   pmet_HMR_0024 [nucleus] + 3.15657e-06 prot_Q14686 [peroxisome] → activation-ppara [nucleus]

12755. (No1) (HMR_0025No1)
   2.04549e-06 prot_P48163 [peroxisome] + pmet_HMR_0025 [nucleus] → activation-ppara [cytosol]

12756. (No2) (HMR_0025No2)
   pmet_HMR_0025 [nucleus] + 2.04549e-06 prot_Q96RU7 [peroxisome] → activation-ppara [cytosol]

12757. (No3) (HMR_0025No3)
   0.00853586 prot_Q06520 [peroxisome] + pmet_HMR_0025 [nucleus] → activation-ppara [cytosol]

12758. (No4) (HMR_0025No4)
   0.000265173 prot_Q01581 [peroxisome] + pmet_HMR_0025 [nucleus] → activation-ppara [cytosol]

12759. (No5) (HMR_0025No5)
   pmet_HMR_0025 [nucleus] + 2.04549e-06 prot_P27469 [peroxisome] → activation-ppara [cytosol]

12760. (No6) (HMR_0025No6)
   4.62963e-05 prot_Q6PCB7 [peroxisome] + pmet_HMR_0025 [nucleus] → activation-ppara [cytosol]

12761. (No7) (HMR_0025No7)
   pmet_HMR_0025 [nucleus] + 2.04549e-06 prot_P48060 [peroxisome] → activation-ppara [cytosol]

12762. (No8) (HMR_0025No8)
   pmet_HMR_0025 [nucleus] + 2.04549e-06 prot_Q9NZL6 [peroxisome] → activation-ppara [cytosol]

12763. (No9) (HMR_0025No9)
   pmet_HMR_0025 [nucleus] + 2.04549e-06 prot_O75509 [peroxisome] → activation-ppara [cytosol]

12764. (No10) (HMR_0025No10)
   pmet_HMR_0025 [nucleus] + 2.04549e-06 prot_Q8IVF5 [peroxisome] → activation-ppara [cytosol]

12765. (No11) (HMR_0025No11)
   pmet_HMR_0025 [nucleus] + 2.04549e-06 prot_Q99541 [peroxisome] → activation-ppara [cytosol]

12766. (No12) (HMR_0025No12)
   pmet_HMR_0025 [nucleus] + 2.04549e-06 prot_Q99743 [peroxisome] → activation-ppara [cytosol]

12767. (No13) (HMR_0025No13)
   5.96474e-06 prot_Q16881 [peroxisome] + pmet_HMR_0025 [nucleus] → activation-ppara [cytosol]

12768. (No1) (HMR_0026No1)
   8.41751e-05 prot_P37268 [peroxisome] + pmet_HMR_0026 [cytosol] → activation-ppara [endoplasmic reticulum]

12769. (No2) (HMR_0026No2)
   0.0120773 prot_P04035 [peroxisome] + pmet_HMR_0026 [cytosol] → activation-ppara [endoplasmic reticulum]

12770. (No3) (HMR_0026No3)
   6.94444e-05 prot_P04798 [peroxisome] + pmet_HMR_0026 [cytosol] → activation-ppara [endoplasmic reticulum]

12771. (No4) (HMR_0026No4)
   0.000793651 prot_O60427 [peroxisome] + pmet_HMR_0026 [cytosol] → activation-ppara [endoplasmic reticulum]

12772. (No5) (HMR_0026No5)
   pmet_HMR_0026 [cytosol] + 0.00231481 prot_P22680 [peroxisome] → activation-ppara [endoplasmic reticulum]

12773. (No6) (HMR_0026No6)
   0.000334672 prot_Q02928 [peroxisome] + pmet_HMR_0026 [cytosol] → activation-ppara [endoplasmic reticulum]

12774. (No7) (HMR_0026No7)
   2.01733e-07 prot_O60656 [peroxisome] + pmet_HMR_0026 [cytosol] → activation-ppara [endoplasmic reticulum]

12775. (No1) (HMR_0027No1)
   0.000301932 prot_P13196 [peroxisome] + pmet_HMR_0027 [cytosol] → activation-ppara [mitochondria]

12776. (No2) (HMR_0027No2)
   0.0190304 prot_P50416 [peroxisome] + pmet_HMR_0027 [cytosol] → activation-ppara [mitochondria]

12777. (No3) (HMR_0027No3)
   1.44676e-05 prot_P11310 [peroxisome] + pmet_HMR_0027 [cytosol] → activation-ppara [mitochondria]

12778. (No4) (HMR_0027No4)
   0.000265173 prot_P54868 [peroxisome] + pmet_HMR_0027 [cytosol] → activation-ppara [mitochondria]

12779. (No5) (HMR_0027No5)
   4.59137e-06 prot_P33121 [peroxisome] + pmet_HMR_0027 [cytosol] → activation-ppara [mitochondria]

12780. (No6) (HMR_0027No6)
   0.0190304 prot_P23786 [peroxisome] + pmet_HMR_0027 [cytosol] → activation-ppara [mitochondria]

12781. (No1) (HMR_0028No1)
   12.5957 prot_Q15067 [peroxisome] + pmet_HMR_0028 [cytosol] → activation-ppara [peroxisome]

12782. (No2) (HMR_0028No2)
   pmet_HMR_0028 [cytosol] + 12.5957 prot_O75192 [peroxisome] → activation-ppara [peroxisome]

12783. (No1) (HMR_0029No1)
   pmet_HMR_0029 [cytosol] + 3.24507e-05 prot_P21439 [peroxisome] → activation-ppara [extracellular]

12784. (No2) (HMR_0029No2)
   pmet_HMR_0029 [cytosol] + 3.24507e-05 prot_Q6Q788 [peroxisome] → activation-ppara [extracellular]

12785. (No3) (HMR_0029No3)
   pmet_HMR_0029 [cytosol] + 3.24507e-05 prot_P02647 [peroxisome] → activation-ppara [extracellular]

12786. (No4) (HMR_0029No4)
   pmet_HMR_0029 [cytosol] + 3.24507e-05 prot_P29279 [peroxisome] → activation-ppara [extracellular]

12787. (No5) (HMR_0029No5)
   pmet_HMR_0029 [cytosol] + 3.24507e-05 prot_P16671 [peroxisome] → activation-ppara [extracellular]

12788. (No6) (HMR_0029No6)
   pmet_HMR_0029 [cytosol] + 3.24507e-05 prot_P01019 [peroxisome] → activation-ppara [extracellular]

12789. (No7) (HMR_0029No7)
   pmet_HMR_0029 [cytosol] + 3.24507e-05 prot_P02652 [peroxisome] → activation-ppara [extracellular]

12790. (No8) (HMR_0029No8)
   pmet_HMR_0029 [cytosol] + 3.24507e-05 prot_O95477 [peroxisome] → activation-ppara [extracellular]

12791. (No9) (HMR_0029No9)
   pmet_HMR_0029 [cytosol] + 3.24507e-05 prot_Q9BY76 [peroxisome] → activation-ppara [extracellular]

12792. (No1) (HMR_0030No1)
   pmet_HMR_0030 [cytosol] + 8.81834e-05 prot_Q16654 [peroxisome] → activation-ppara [nucleus]

12793. (No2) (HMR_0030No2)
   3.24507e-05 prot_P21439 [peroxisome] + pmet_HMR_0030 [cytosol] → activation-ppara [nucleus]

12794. (No3) (HMR_0030No3)
   pmet_HMR_0030 [cytosol] + 7.80275e-06 prot_P25445 [peroxisome] → activation-ppara [nucleus]

12795. (No4) (HMR_0030No4)
   pmet_HMR_0030 [cytosol] + 1.52877e-07 prot_P36956 [peroxisome] → activation-ppara [nucleus]

12796. (No5) (HMR_0030No5)
   0.000793651 prot_O00767 [peroxisome] + pmet_HMR_0030 [cytosol] → activation-ppara [nucleus]

12797. (No6) (HMR_0030No6)
   pmet_HMR_0030 [cytosol] + 1.52877e-07 prot_P55058 [peroxisome] → activation-ppara [nucleus]

12798. (No7) (HMR_0030No7)
   0.00853586 prot_Q06520 [peroxisome] + pmet_HMR_0030 [cytosol] → activation-ppara [nucleus]